One subsystem of Lactobacillus crispatus strain UMNLC7 (Tjmoutinho/Lactobacillus), a genome-scale metabolic model of Lactobacillus crispatus: 4 reactions and 2 genes.
The model file names no subsystems; reactions are grouped by the subsystem or pathway that their identifiers have in BiGG, VMH, KEGG or MetaCyc, so a group may be only a fragment of its pathway.

reaction | equation | compartment | EC | gene rule | PMID
Palmitoyl-CoA:retinol O-acyltransferase | Palmitoyl-CoA + Retinol ⇌ CoA + Retinol palmitate | cytosol | 2.3.1.76 | 47770__SBML_DOTJSBML_DOT__peg_._30 | -
Acyl-CoA:retinol O-acyltransferase | Retinol + Acyl-CoA ⇌ CoA + H+ + Retinyl ester | cytosol | 2.3.1.76 | 47770__SBML_DOTJSBML_DOT__peg_._30 | -
Retinol:NAD+ oxidoreductase | NAD + Retinol ⇌ NADH + H+ + Retinal | cytosol | 1.1.1.1, 1.1.1.105 | 47770__SBML_DOTJSBML_DOT__peg_._1940 | -
Palmitoyl-CoA:retinol O-acyltransferase | Palmitoyl-CoA + 11-cis-Retinol ⇌ CoA + 11-cis-Retinyl palmitate | cytosol | 2.3.1.76 | 47770__SBML_DOTJSBML_DOT__peg_._30 | -

Genes: 47770__SBML_DOTJSBML_DOT__peg_._30, 47770__SBML_DOTJSBML_DOT__peg_._1940

Subsystem: Retinol metabolism